# Cardiolipin Biosynthesis CL(i-13:0/19:0/i-19:0/20:0) (SMP0245606, PW247362)

Organism: Homo sapiens
Category: Metabolite Pathway / Metabolic

## Reactions among these elements
1. Dihydroxyacetone phosphate + NADH => Glycerol 3-phosphate + NAD; enzyme: Glycerol-3-phosphate dehydrogenase [NAD(+)], cytoplasmic (GPD1)
2. Isotridecanoyl-CoA + Glycerol 3-phosphate => Coenzyme A + LysoPA(i-13:0/0:0); enzyme: Glycerol-3-phosphate acyltransferase (GPAM)

## Proteins
Glycerol-3-phosphate dehydrogenase [NAD(+)], cytoplasmic (GPD1, P21695); 1-Acyl-sn-glycerol-3-phosphate acyltransferase epsilon (AGPAT5, Q9NUQ2); Phosphatidate cytidylyltransferase 2 (CDS2, O95674); CDP-diacylglycerol--glycerol-3-phosphate 3-phosphatidyltransferase, mitochondrial (PGS1, Q32NB8); Phosphatidylglycerophosphatase and protein-tyrosine phosphatase 1 (PTPMT1, Q8WUK0); Cardiolipin synthase (CRLS1, Q9UJA2); Glycerol-3-phosphate acyltransferase

## Genes in the diagram
GPAM

## Metabolites
Coenzyme A; Cytidine monophosphate; Cytidine triphosphate; Dihydroxyacetone phosphate; Glycerol 3-phosphate; Hydrogen Ion; Isotridecanoyl-CoA; LysoPA(i-13:0/0:0); NAD; NADH; Nonadecanoyl-CoA; PG(16:0/16:0); Phosphate; Pyrophosphate; Water

## Description
Cardiolipin (CL) is an important component of the inner mitochondrial membrane where it constitutes about 20% of the total lipid composition. It is essential for the optimal function of numerous enzymes that are involved in mitochondrial energy metabolism (Wikipedia). Cardiolipin biosynthesis occurs mainly in the mitochondria, but there also exists an alternative synthesis route for CDP-diacylglycerol that takes place in the endoplasmic reticulum. This second route may supplement this pathway. All membrane-localized enzymes are coloured dark green in the image. First, dihydroxyacetone phosphate (or glycerone phosphate) from glycolysis is used by the cytosolic enzyme glycerol-3-phosphate dehydrogenase [NAD(+)] to synthesize sn-glycerol 3-phosphate. Second, the mitochondrial outer membrane enzyme glycerol-3-phosphate acyltransferase esterifies an acyl-group to the sn-1 position of sn-glycerol 3-phosphate to form 1-acyl-sn-glycerol 3-phosphate (lysophosphatidic acid or LPA). Third, the enzyme 1-acyl-sn-glycerol-3-phosphate acyltransferase converts LPA into phosphatidic acid (PA or 1,2-diacyl-sn-glycerol 3-phosphate) by esterifying an acyl-group to the sn-2 position of the glycerol backbone. PA is then transferred to the inner mitochondrial membrane to continue cardiolipin synthesis. Fourth, magnesium-dependent phosphatidate cytidylyltransferase catalyzes the conversion of PA into CDP-diacylglycerol. Fifth, CDP-diacylglycerol--glycerol-3-phosphate 3-phosphatidyltransferase synthesizes phosphatidylglycerophosphate (PGP). Sixth, phosphatidylglycerophosphatase and protein-tyrosine phosphatase dephosphorylates PGP to form phosphatidylglycerol (PG). Last, cardiolipin synthase catalyzes the synthesis of cardiolipin by transferring a phosphatidyl group from a second CDP-diacylglycerol to PG. It requires a divalent metal cation cofactor.

## References
PMID 16678169, PMID 21173190, PMID 22409430, PMID 18238778, PMID 16460752, PMID 24549054, PMID 7772607, PMID 14702039, PMID 17974005